Pathway: Phenylalanine, tyrosine and tryptophan biosynthesis - Bifidobacterium catenulatum subsp. puerorum PV20-2
KEGG pathway bka00400
Organism: Bifidobacterium catenulatum subsp. puerorum PV20-2 (Prokaryotes > Bacteria > Actinomycetota > Bifidobacterium)
Projected from a reference pathway through KEGG orthologs, so not all of it need apply to this organism.
Only part of this genome's gene assignments is listed here.
Class: Metabolism > Amino acid metabolism

Reactions:
- 2-Dehydro-3-deoxy-D-arabino-heptonate 7-phosphate => 3-Dehydroquinate. 2-Dehydro-3-deoxy-D-arabino-heptonate 7-phosphate <=> 3-Dehydroquinate + Orthophosphate (R03083, EC 4.2.3.4). Catalysed by shikimate kinase / 3-dehydroquinate synthase: AH68_04255.
- Shikimate => Shikimate 3-phosphate. ATP + Shikimate <=> ADP + Shikimate 3-phosphate (R02412, EC 2.7.1.71). Catalysed by shikimate kinase / 3-dehydroquinate synthase: AH68_04255.
- Phenylpyruvate <=> L-Phenylalanine. L-Phenylalanine + 2-Oxoglutarate <=> Phenylpyruvate + L-Glutamate (R00694, EC 2.6.1.1, 2.6.1.9). Catalysed by aspartate aminotransferase: AH68_01410; histidinol-phosphate aminotransferase: AH68_07560; aspartate aminotransferase: AH68_01130.
- 3-(4-Hydroxyphenyl)pyruvate <=> L-Tyrosine. L-Tyrosine + 2-Oxoglutarate <=> 3-(4-Hydroxyphenyl)pyruvate + L-Glutamate (R00734, EC 2.6.1.1, 2.6.1.9). Catalysed by aspartate aminotransferase: AH68_01410; histidinol-phosphate aminotransferase: AH68_07560; aspartate aminotransferase: AH68_01130.
